Pyrimidine metabolism in Borreliella valaisiana Tom4006
Subsystem of KBase model GCF_000739475.1, a genome-scale metabolic model of Borreliella valaisiana Tom4006. It holds 30 reactions and 15 genes.
The model file names no subsystems; reactions are grouped by the subsystem or pathway that their identifiers have in BiGG, VMH, KEGG or MetaCyc, so a group may be only a fragment of its pathway.

1. ATP:CMP phosphotransferase, EC 2.7.4.14, 2.7.4.25
   ATP + CMP + H+ <-> ADP + CDP  (cytosol)
   Genes: P613_RS00620 and P613_RS04115
   KEGG R00512

2. ATP:CDP phosphotransferase, EC 2.7.4.6
   ATP + CDP <-> ADP + CTP  (cytosol)
   Genes: P613_RS02315
   KEGG R00570

3. UTP:ammonia ligase(ADP-forming), EC 6.3.4.2
   ATP + NH3 + UTP <-> ADP + Phosphate + CTP + 2 H+  (cytosol)
   Genes: P613_RS02855
   KEGG R00571

4. 2'-Deoxycytidine diphosphate:oxidized-thioredoxin 2'-oxidoreductase, EC 1.17.4.1
   CDP + trdrd -> H2O + dCDP + trdox  (cytosol)
   KEGG R02024

5. ATP:dCDP phosphotransferase, EC 2.7.4.6
   ATP + dCDP <-> ADP + dCTP  (cytosol)
   Genes: P613_RS02315
   KEGG R02326

6. ATP:dCMP phosphotransferase, EC 2.7.4.14, 2.7.4.25
   ATP + H+ + dCMP <-> ADP + dCDP  (cytosol)
   Genes: P613_RS00620 and P613_RS04115
   KEGG R01665

7. NADPH:oxidized-thioredoxin oxidoreductase, EC 1.6.4.5, 1.8.1.9
   NADPH + H+ + trdox <-> NADP + trdrd  (cytosol)
   Genes: P613_RS02560
   KEGG R02016

8. ITP:cytidine 5'-phosphotransferase, EC 2.7.1.48
   ITP + Cytidine <-> CMP + H+ + IDP  (cytosol)
   Genes: P613_RS00620 and P613_RS04115
   KEGG R00962

9. ITP:uridine 5'-phosphotransferase, EC 2.7.1.48
   ITP + Uridine <-> H+ + IDP + UMP  (cytosol)
   Genes: P613_RS00070
   KEGG R00970

10. GTP:uridine 5'-phosphotransferase, EC 2.7.1.48
   GTP + Uridine <-> GDP + H+ + UMP  (cytosol)
   Genes: P613_RS00070
   KEGG R00968

11. ATP:uridine 5'-phosphotransferase, EC 2.7.1.48
   ATP + Uridine <-> ADP + H+ + UMP  (cytosol)
   Genes: P613_RS00070
   KEGG R00964

12. GTP:cytidine 5'-phosphotransferase, EC 2.7.1.-, 2.7.1.48
   GTP + Cytidine <-> GDP + CMP + H+  (cytosol)
   Genes: P613_RS00070
   KEGG R00517

13. uracil hydro-lyase (adding D-ribose 5-phosphate;pseudouridine-5'-phosphate-forming), EC 3.2.-.-, 4.2.1.70
   Uracil + ribose-5-phosphate -> H2O + Pseudouridine 5'-phosphate  (cytosol)
   Genes: (P613_RS04035 and P613_RS00055) or (P613_RS00625 and P613_RS00085 and P613_RS04095)
   KEGG R01055

14. ATP:dUDP phosphotransferase, EC 2.7.4.6
   ATP + dUDP <-> ADP + dUTP  (cytosol)
   Genes: P613_RS02315
   KEGG R02331

15. P1,P4-bis(5'-uridyl)-tetraphosphate uridylohydrolase, EC 3.6.1.17
   H2O + UppppU -> UTP + H+ + UMP  (cytosol)
   Genes: P613_RS01850
   KEGG R00969

16. UTP:L-glutamine amido-ligase (ADP-forming), EC 6.3.4.2
   H2O + ATP + L-Glutamine + UTP -> ADP + Phosphate + L-Glutamate + CTP + 2 H+  (cytosol)
   Genes: P613_RS02855
   KEGG R00573

17. UTP:cytidine 5'-phosphotransferase, EC 2.7.1.48
   UTP + Cytidine <-> UDP + CMP + H+  (cytosol)
   Genes: P613_RS00070
   KEGG R00516

18. ATP:UDP phosphotransferase, EC 2.7.4.6
   ATP + UDP <-> ADP + UTP  (cytosol)
   Genes: P613_RS02315
   KEGG R00156

19. ATP:cytidine 5'-phosphotransferase, EC 2.7.1.-, 2.7.1.213, 2.7.1.48
   ATP + Cytidine <-> ADP + CMP + H+  (cytosol)
   Genes: P613_RS00070
   KEGG R00513

20. ATP:thymidine 5'-phosphotransferase, EC 2.7.1.21
   ATP + Thymidine <-> ADP + H+ + dTMP  (cytosol)
   Genes: P613_RS03975
   KEGG R01567

21. ATP:dTMP phosphotransferase, EC 2.7.4.12, 2.7.4.13, 2.7.4.9
   ATP + H+ + dTMP <-> ADP + dTDP  (cytosol)
   Genes: P613_RS03985
   KEGG R02094

22. ATP:dTDP phosphotransferase, EC 2.7.4.6
   ATP + dTDP <-> ADP + TTP  (cytosol)
   Genes: P613_RS02315
   KEGG R02093

23. Deoxycytidine aminohydrolase, EC 3.5.4.14, 3.5.4.5
   H2O + H+ + Deoxycytidine -> NH3 + Deoxyuridine  (cytosol)
   Genes: P613_RS03085
   KEGG R02485

24. ATP:deoxyuridine 5'-phosphotransferase, EC 2.7.1.21
   ATP + Deoxyuridine <-> ADP + H+ + dUMP  (cytosol)
   Genes: P613_RS03975
   KEGG R02099

25. 5,10-methylenetetrahydrofolate,NADPH:dUMP C-methyltransferase, EC 2.1.1.148
   5-10-Methylenetetrahydrofolate + dUMP + FADH2 -> FAD + H+ + Tetrahydrofolate + dTMP  (cytosol)
   KEGG R06613

26. Cytidine aminohydrolase, EC 3.5.4.5
   H2O + H+ + Cytidine -> NH3 + Uridine  (cytosol)
   Genes: P613_RS03085
   KEGG R01878

27. (S)-Dihydroorotate amidohydrolase, EC 3.5.2.3
   H+ + N-Carbamoyl-L-aspartate -> H2O + S-Dihydroorotate  (cytosol)
   KEGG R01993

28. (S)-dihydroorotate:fumarate oxidoreductase, EC 1.3.3.1, 1.3.98.1
   O2 + S-Dihydroorotate -> H2O2 + Orotate  (cytosol)
   KEGG R01867

29. Orotidine-5'-phosphate:diphosphate phospho-alpha-D-ribosyl-transferase, EC 2.4.2.10
   PRPP + Orotate -> PPi + H+ + Orotidylic acid  (cytosol)
   KEGG R01870

30. orotidine-5'-phosphate carboxy-lyase (UMP-forming), EC 4.1.1.23
   H+ + Orotidylic acid -> CO2 + UMP  (cytosol)
   KEGG R00965